iPae_1146 (maxm4/paSAmcs): Pantothenate and CoA biosynthesis
Organism: Pseudomonas aeruginosa PAO1
14 reactions and 13 genes.

1. 2-dehydropantoate 2-reductase (DPR), EC 1.1.1.169
   NADP + Pantoate <=> H+ + NADPH + 2-Dehydropantoate  (cytoplasm)
   Genes: panE [PA4397]

2. 3-methyl-2-oxobutanoate hydroxymethyltransferase (ECM31), EC 2.1.2.11
   H2O + 5-10-Methylenetetrahydrofolate + 3-Methyl-2-oxobutanoate <=> Tetrahydrofolate + 2-Dehydropantoate  (cytoplasm)
   Genes: panB [PA4729]

3. acetohydroxy acid isomeroreductase (AHAI), EC 1.1.1.86
   H+ + NADPH + ALCTT <=> NADP + 2,3-Dihydroxy-isovalerate  (cytoplasm)
   Genes: ilvC [PA4694]

4. dihydroxy-acid dehydratase (2,3-dihydroxy-3-methylbutanoate) (DHAD1), EC 4.2.1.9
   2,3-Dihydroxy-isovalerate => H2O + 3-Methyl-2-oxobutanoate  (cytoplasm)
   Genes: ilvD [PA0353]

5. acetolactate synthase (Also catalyzes ACHBS) (ACLS), EC 2.2.1.6
   CO2 + ALCTT <=> H+ + 2 Pyruvate  (cytoplasm)
   Genes: ilvH [PA4695] and ilvI [PA4696]

6. dihydroxy-acid dehydratase (2,3-dihydroxy-3-methylpentanoate) (DHAD3)
   2,3-Dihydroxy-3-methylvalerate => H2O + (R)-2-Oxo-3-methylpentanoate  (cytoplasm)
   Genes: ilvD [PA0353]

7. dihydropyrimidinase (DHPM1), EC 3.5.2.2
   H2O + Hydrouracil => H+ + 3-Ureidopropanoate  (cytoplasm)
   Genes: dht [PA0441]

8. acyl-carrier protein synthase (ACPS1), EC 2.7.8.7
   CoA + apo-ACP <=> ACP + Adenosine 3-5-bisphosphate  (cytoplasm)
   Genes: pcpS [PA1165]

9. pantothenate synthase (PANTS), EC 6.3.2.1
   ATP + Pantoate + beta-Alanine => PPi + AMP + PAN  (cytoplasm)
   Genes: panC [PA4730]

10. pantothenate kinase (PNTK), EC 2.7.1.33
   ATP + PAN <=> ADP + 4-phosphopantothenate  (cytoplasm)
   Genes: PA4279

11. phosphopantothenate-cysteine ligase (PPNCL2), EC 6.3.2.5
   L-Cysteine + CTP + 4-phosphopantothenate => PPi + CMP + (R)-4'-Phosphopantothenoyl-L-cysteine  (cytoplasm)
   Genes: coaC [PA5320]

12. phosphopantothenoylcysteine decarboxylase (PPCDC), EC 4.1.1.36
   H+ + (R)-4'-Phosphopantothenoyl-L-cysteine => CO2 + Phosphopantetheine  (cytoplasm)
   Genes: coaC [PA5320]

13. pantetheine-phosphate adenylyltransferase (PTPAT), EC 2.7.7.3
   ATP + Phosphopantetheine <=> PPi + Dephospho-CoA  (cytoplasm)
   Genes: coaD [PA0363]

14. dephospho-CoA kinase (DPCOAK), EC 2.7.1.24
   ATP + Dephospho-CoA => CoA + ADP  (cytoplasm)
   Genes: coaE [PA4529]

Genes: panE, ilvC, ilvH, ilvI, ilvD, coaD, dht, PA4279, pcpS, coaE, panB, panC, coaC